D-Arginine and D-ornithine metabolism in an organism or community that the file does not name
Subsystem of S78_minglc_871_04-11-2021 (andreas-wagner-uzh/community-assembly-2022), a genome-scale metabolic model of an organism or community that the file does not name. It holds 3 reactions.
The model file names no subsystems; reactions are grouped by the subsystem or pathway that their identifiers have in BiGG, VMH, KEGG or MetaCyc, so a group may be only a fragment of its pathway.

1. L-Ornithine racemase (R00672)
   Ornithine <-> D-Ornithine  (cytosol)

2. D-Ornithine 4,5-aminomutase (R02461)
   D-Ornithine <-> 2,4-Diaminopentanoate  (cytosol)

3. D-threo-2,4-diaminopentanoate:NADP+ oxidoreductase(phosphorylating) (R04201)
   H2O + NADP + 2,4-Diaminopentanoate <-> NADPH + NH3 + H+ + 2-Amino-4-oxopentanoate  (cytosol)